Transport in Coprococcus comes ATCC 27758
Subsystem of . (ModelSEED/MicrobiomeNotebooks), a genome-scale metabolic model of Coprococcus comes ATCC 27758. It holds 84 reactions and 131 genes.
The model file names no subsystems; reactions are grouped by the subsystem or pathway that their identifiers have in BiGG, VMH, KEGG or MetaCyc, so a group may be only a fragment of its pathway.

1. D-galactose transport via ABC system (rxn05162_c0)
   H2O [cytosol] + ATP [cytosol] + Galactose [extracellular] => ADP [cytosol] + Phosphate [cytosol] + H+ [cytosol] + Galactose [cytosol]
   Genes: (GDGJDA_14235 or GDGJDA_15580) and GDGJDA_15585 and GDGJDA_15575

2. Lead (Pb+2) ABC transporter (rxn10344_c0)
   H2O [cytosol] + ATP [cytosol] + Pb [cytosol] => ADP [cytosol] + Phosphate [cytosol] + H+ [cytosol] + Pb [extracellular]
   Genes: GDGJDA_10240 or GDGJDA_10310 or GDGJDA_12110

3. salicin transport via PEP:Pyr PTS (rxn05647_c0)
   Phosphoenolpyruvate [cytosol] + Salicin [extracellular] <=> Pyruvate [cytosol] + Salicin-6P [cytosol]
   Genes: GDGJDA_05670 or GDGJDA_11855

4. D-glucosamine transport via PEP:Pyr PTS (rxn05569_c0)
   Phosphoenolpyruvate [cytosol] + GLUM [extracellular] <=> Pyruvate [cytosol] + D-Glucosamine phosphate [cytosol]
   Genes: GDGJDA_05670 or GDGJDA_11855

5. D-fructose transport via PEP:Pyr PTS (rxn05560_c0)
   Phosphoenolpyruvate [cytosol] + D-Fructose [extracellular] <=> Pyruvate [cytosol] + D-fructose-1-phosphate [cytosol]
   Genes: GDGJDA_05660 and GDGJDA_05660 and GDGJDA_05660 and (GDGJDA_05670 or GDGJDA_11855)

6. mannitol transport via PEP:Pyr PTS (rxn05617_c0)
   Phosphoenolpyruvate [cytosol] + D-Mannitol [extracellular] <=> Pyruvate [cytosol] + D-mannitol-1-phosphate [cytosol]
   Genes: GDGJDA_05670 or GDGJDA_11855

7. maltose transport via PEP:Pyr PTS (rxn05607_c0)
   Phosphoenolpyruvate [cytosol] + Maltose [extracellular] <=> Pyruvate [cytosol] + maltose-6-phosphate [cytosol]
   Genes: GDGJDA_05670 or GDGJDA_11855

8. sucrose transport via PEP:Pyr PTS (rxn05655_c0)
   Phosphoenolpyruvate [cytosol] + Sucrose [extracellular] <=> Pyruvate [cytosol] + 6-Phosphosucrose [cytosol]
   Genes: GDGJDA_16035 and GDGJDA_16035 and (GDGJDA_05670 or GDGJDA_11855) and GDGJDA_16035

9. Galactitol transport via PEP:Pyr PTS (rxn05567_c0)
   Phosphoenolpyruvate [cytosol] + Dulcose [extracellular] <=> Pyruvate [cytosol] + Galactitol 1-phosphate [cytosol]
   Genes: GDGJDA_05670 or GDGJDA_11855

10. N-Acetyl-D-glucosamine transport via PEP:Pyr PTS (rxn05485_c0)
   Phosphoenolpyruvate [cytosol] + N-Acetyl-D-glucosamine [extracellular] <=> Pyruvate [cytosol] + N-Acetyl-D-glucosamine 6-phosphate [cytosol]
   Genes: GDGJDA_05670 or GDGJDA_11855

11. arbutin transport via PEP:Pyr PTS (rxn05501_c0)
   Phosphoenolpyruvate [cytosol] + Ursin [extracellular] <=> Pyruvate [cytosol] + Arbutin-6P [cytosol]
   Genes: GDGJDA_05670 or GDGJDA_11855

12. D-mannose transport via PEP:Pyr PTS (rxn05610_c0)
   Phosphoenolpyruvate [cytosol] + D-Mannose [extracellular] <=> Pyruvate [cytosol] + D-mannose-6-phosphate [cytosol]
   Genes: GDGJDA_05670 or GDGJDA_11855

13. trehalose transport via PEP:Pyr PTS (rxn02005_c0)
   Phosphoenolpyruvate [cytosol] + TRHL [extracellular] <=> Pyruvate [cytosol] + Trehalose 6-phosphate [cytosol]
   Genes: GDGJDA_05670 or GDGJDA_11855

14. pyruvate reversible transport via proton symport (rxn05469_c0)
   Pyruvate [extracellular] + H+ [extracellular] <=> Pyruvate [cytosol] + H+ [cytosol]

15. calcium efflux  via ABC system (rxn05513_c0), EC 3.6.3.-, 3.6.3.8, 7.2.2.h
   H2O [cytosol] + ATP [cytosol] + Ca2+ [cytosol] => ADP [cytosol] + Phosphate [cytosol] + Ca2+ [extracellular] + H+ [cytosol]
   Genes: GDGJDA_08630

16. calcium transport in/out via proton antiporter (rxn05514_c0), EC 2.A.19.-.-
   Ca2+ [cytosol] + H+ [extracellular] <=> Ca2+ [extracellular] + H+ [cytosol]
   Genes: GDGJDA_14795

17. Cadmium-translocating P-type ATPase (rxn05516_c0), EC 3.6.3.3, 3.6.3.46, 3.A.3.-.-
   H2O [cytosol] + ATP [cytosol] + Cd2+ [cytosol] => ADP [cytosol] + Phosphate [cytosol] + H+ [cytosol] + Cd2+ [extracellular]
   Genes: GDGJDA_10240 or GDGJDA_10310 or GDGJDA_12110

18. ATP phosphohydrolase (glycerol-3-phosphate-importing) (rxn05158_c0), EC 3.6.3.20, 7.6.2.j
   H2O [cytosol] + ATP [cytosol] + Glycerol-3-phosphate [extracellular] => ADP [cytosol] + Phosphate [cytosol] + H+ [cytosol] + Glycerol-3-phosphate [cytosol]
   Genes: GDGJDA_01425

19. Na+/glutamate symport (rxn05298_c0)
   L-Glutamate [extracellular] + Na+ [extracellular] <=> L-Glutamate [cytosol] + Na+ [cytosol]
   Genes: GDGJDA_14220

20. nonpolar-amino-acid-transporting ATPase (rxn05161_c0), EC 3.6.3.22
   H2O [cytosol] + ATP [cytosol] + L-Leucine [extracellular] => ADP [cytosol] + Phosphate [cytosol] + H+ [cytosol] + L-Leucine [cytosol]
   Genes: GDGJDA_14475 or GDGJDA_14480

21. chromate transport out via proton antiport (rxn05526_c0), EC 2.A.51.-.-
   H+ [extracellular] + chromate [cytosol] <=> H+ [cytosol] + chromate [extracellular]
   Genes: GDGJDA_03290 or GDGJDA_04285 or GDGJDA_04290

22. oligopeptide-transporting ATPase (rxn05539_c0), EC 3.6.3.23, 3.A.1.5.-
   H2O [cytosol] + ATP [cytosol] + Cys-Gly [extracellular] => ADP [cytosol] + Phosphate [cytosol] + H+ [cytosol] + Cys-Gly [cytosol]
   Genes: GDGJDA_07810

23. Ammonia transport via diffusion (rxn05466_c0)
   NH3 [extracellular] <=> NH3 [cytosol]
   Genes: GDGJDA_01860

24. nickel transport via ABC system (rxn05174_c0), EC 3.6.3.24, 7.2.2.i
   H2O [cytosol] + ATP [cytosol] + Ni2+ [extracellular] => ADP [cytosol] + Phosphate [cytosol] + H+ [cytosol] + Ni2+ [cytosol]
   Genes: GDGJDA_11200 and GDGJDA_11195

25. potassium irreversible transport via proton symporter (rxn05595_c0), EC 2.A.37.-.-
   H+ [extracellular] + K+ [extracellular] <=> H+ [cytosol] + K+ [cytosol]
   Genes: GDGJDA_04965 or GDGJDA_04960

26. phosphate-transporting ATPase (rxn05145_c0), EC 3.6.3.27, 3.A.1.7.-, 7.3.2.1
   H2O [cytosol] + ATP [cytosol] + Phosphate [extracellular] => ADP [cytosol] + 2 Phosphate [cytosol] + H+ [cytosol]
   Genes: ((GDGJDA_11950 or GDGJDA_12450) and (GDGJDA_11955 or GDGJDA_12445) and (GDGJDA_11940 or GDGJDA_12460) and (GDGJDA_11945 or GDGJDA_12455)) or GDGJDA_00990 or GDGJDA_01025 or GDGJDA_01295 or GDGJDA_01490 or GDGJDA_03700 or GDGJDA_03715 or GDGJDA_04085 or GDGJDA_04270 or GDGJDA_05140 or GDGJDA_06010 or GDGJDA_06710 or GDGJDA_07585 or GDGJDA_07820 or GDGJDA_07860 or GDGJDA_07865 or GDGJDA_08180 or GDGJDA_08645 or GDGJDA_09740 or GDGJDA_10395 or GDGJDA_11190 or GDGJDA_11760 or GDGJDA_12025 or GDGJDA_12225 or GDGJDA_13050 or GDGJDA_13465 or GDGJDA_14140 or GDGJDA_14370 or GDGJDA_14885 or GDGJDA_14920

27. Transport of citrate, extracellular (rxn05211_c0), EC 2.A.1.6.-
   H+ [extracellular] + Citrate [extracellular] <=> H+ [cytosol] + Citrate [cytosol]
   Genes: GDGJDA_04375 or GDGJDA_04375

28. melibiose transport in via symport (rxn05612_c0)
   H+ [extracellular] + Melibiose [extracellular] <=> H+ [cytosol] + Melibiose [cytosol]
   Genes: GDGJDA_07990 or GDGJDA_16130

29. spermidine transport via ABC system (rxn05175_c0), EC 3.6.3.31
   H2O [cytosol] + ATP [cytosol] + Spermidine [extracellular] => ADP [cytosol] + Phosphate [cytosol] + H+ [cytosol] + Spermidine [cytosol]
   Genes: GDGJDA_10180 and GDGJDA_10180 and GDGJDA_10170 and GDGJDA_10175

30. D-xylose transport in via proton symport (rxn05671_c0)
   H+ [extracellular] + Xylose [extracellular] <=> H+ [cytosol] + Xylose [cytosol]
   Genes: GDGJDA_02895 or GDGJDA_04035 or GDGJDA_13165

31. L-alanine transport in via proton symport (rxn05496_c0)
   L-Alanine [extracellular] + H+ [extracellular] <=> L-Alanine [cytosol] + H+ [cytosol]
   Genes: GDGJDA_12300 or GDGJDA_14190 or GDGJDA_14725 or GDGJDA_15100

32. Alanine-Sodium symporter (rxn05215_c0)
   L-Alanine [extracellular] + Na+ [extracellular] <=> L-Alanine [cytosol] + Na+ [cytosol]
   Genes: GDGJDA_12300 or GDGJDA_14190 or GDGJDA_14725 or GDGJDA_15100

33. Gly-Cys ABC transporters (rxn12848_c0), EC 3.A.1.5.-
   H2O [cytosol] + ATP [cytosol] + Gly-Cys [extracellular] => ADP [cytosol] + Phosphate [cytosol] + H+ [cytosol] + Gly-Cys [cytosol]
   Genes: (GDGJDA_05950 or GDGJDA_07820 or GDGJDA_11190 or GDGJDA_13955 or GDGJDA_14370) and (GDGJDA_05955 or GDGJDA_07825 or GDGJDA_11185 or GDGJDA_13950 or GDGJDA_14365)

34. putrescine transport via ABC system (rxn05163_c0), EC 3.6.3.31
   H2O [cytosol] + ATP [cytosol] + Putrescine [extracellular] => ADP [cytosol] + Phosphate [cytosol] + H+ [cytosol] + Putrescine [cytosol]
   Genes: GDGJDA_10180 and GDGJDA_10180 and GDGJDA_10170 and GDGJDA_10175

35. Xanthine ion-coupled transport (rxn05202_c0), EC 2.A.40.-.-
   H+ [extracellular] + XAN [extracellular] <=> H+ [cytosol] + XAN [cytosol]
   Genes: GDGJDA_09480

36. riboflavin transport in via proton symport (rxn05645_c0)
   H+ [extracellular] + Riboflavin [extracellular] <=> H+ [cytosol] + Riboflavin [cytosol]
   Genes: GDGJDA_13625

37. ATP phosphohydrolase (polar-amino-acid-importing) (rxn05237_c0), EC 3.6.3.21
   H2O [cytosol] + ATP [cytosol] + L-Cysteine [extracellular] => ADP [cytosol] + Phosphate [cytosol] + H+ [cytosol] + L-Cysteine [cytosol]
   Genes: GDGJDA_01645

38. D-alanine transport via proton symport (rxn05494_c0), EC 2.A.3.1.-
   H+ [extracellular] + D-Alanine [extracellular] <=> H+ [cytosol] + D-Alanine [cytosol]
   Genes: GDGJDA_12300 or GDGJDA_14190 or GDGJDA_14725 or GDGJDA_15100

39. cytosine transport in via proton symport (rxn05527_c0)
   H+ [extracellular] + Cytosine [extracellular] <=> H+ [cytosol] + Cytosine [cytosol]
   Genes: GDGJDA_11775 or GDGJDA_14085

40. Maltose-ABC transport (rxn05170_c0), EC 3.6.3.18, 3.6.3.19, 3.A.1.1.-
   H2O [cytosol] + ATP [cytosol] + Maltose [extracellular] => ADP [cytosol] + Phosphate [cytosol] + H+ [cytosol] + Maltose [cytosol]
   Genes: (GDGJDA_03900 or GDGJDA_05135 or GDGJDA_11280 or GDGJDA_12305) and (GDGJDA_03895 or GDGJDA_05130 or GDGJDA_11275 or GDGJDA_12310)

41. Proton sodium antiport (rxn05209_c0)
   H+ [cytosol] + Na+ [extracellular] <=> H+ [extracellular] + Na+ [cytosol]
   Genes: GDGJDA_04150 or GDGJDA_11675 or GDGJDA_12335 or GDGJDA_14795

42. D-glucose transport via PEP:Pyr PTS (rxn05226_c0)
   D-Glucose [extracellular] + Phosphoenolpyruvate [cytosol] => Pyruvate [cytosol] + D-glucose-6-phosphate [cytosol]
   Genes: (GDGJDA_02955 or GDGJDA_05665 or GDGJDA_10900 or GDGJDA_11860) and GDGJDA_11865 and GDGJDA_11865 and (GDGJDA_05670 or GDGJDA_11855) and GDGJDA_11865

43. phosphate transport in/out via three Na+ symporter (rxn05313_c0), EC 2.A.58.-.-
   Phosphate [extracellular] + 3 Na+ [extracellular] => Phosphate [cytosol] + 3 Na+ [cytosol]
   Genes: GDGJDA_03620 or GDGJDA_04295 or GDGJDA_15045

44. magnesium transport in/out via permease (no H+) (rxn05616_c0), EC 1.A.35.-.-
   Mg [cytosol] <=> Mg [extracellular]
   Genes: GDGJDA_14495

45. sulfate transport in via proton symport (rxn05651_c0), EC 2.A.53.-.-
   Sulfate [extracellular] + H+ [extracellular] <=> Sulfate [cytosol] + H+ [cytosol]
   Genes: GDGJDA_04435

46. Thiosulfate oxidase, electron transfer to cytochrome c (rxn48583_c0)
   2 Sulfate [cytosol] + H+ [cytosol] + 10 H+ [extracellular] + 4 Cytochrome c2+ [cytosol] => 5 H2O [cytosol] + H2S2O3 [cytosol] + 4 Cytochrome c3+ [cytosol]

47. thiosulfate transport via diffusion (extracellular to periplasm) (rxn09330_c0)
   H2S2O3 [cytosol] <=> H2S2O3 [extracellular]

48. Biotin ABC transporter (rxn05223_c0)
   H2O [cytosol] + ATP [cytosol] + BIOT [extracellular] => ADP [cytosol] + Phosphate [cytosol] + H+ [cytosol] + BIOT [cytosol]
   Genes: GDGJDA_00035

49. Vitamin ABC transport (rxn05187_c0)
   H2O [cytosol] + ATP [cytosol] + Vitamin B12 [extracellular] => ADP [cytosol] + Phosphate [cytosol] + H+ [cytosol] + Vitamin B12 [cytosol]
   Genes: GDGJDA_04810 and GDGJDA_04800 and GDGJDA_04805

50. ATP phosphohydrolase (polar-amino-acid-importing) (rxn05155_c0), EC 3.6.3.21, 7.4.2.1
   H2O [cytosol] + ATP [cytosol] + L-Glutamine [extracellular] => ADP [cytosol] + Phosphate [cytosol] + L-Glutamine [cytosol] + H+ [cytosol]
   Genes: GDGJDA_11885

51. Potassium uptake (rxn05206_c0), EC 1.A.1.-.-
   K+ [cytosol] => K+ [extracellular]
   Genes: GDGJDA_09795

52. ATP phosphohydrolase (disaccharide-importing) (rxn18575_c0), EC 3.6.3.18
   H2O [cytosol] + ATP [cytosol] + Sucrose [extracellular] => ADP [cytosol] + Phosphate [cytosol] + H+ [cytosol] + Sucrose [cytosol]
   Genes: GDGJDA_03640 and GDGJDA_03635 and GDGJDA_03630

53. Adenosylcobalamin transport via ABC system (periplasm) (rxn08070_c0), EC 3.6.3.33
   H2O [cytosol] + ATP [cytosol] + Calomide [extracellular] => ADP [cytosol] + Phosphate [cytosol] + H+ [cytosol] + Calomide [cytosol]
   Genes: GDGJDA_04810 and GDGJDA_04800 and GDGJDA_04805

54. D-alanyl-D-alanine (DalaDala) transport via ABC system (periplasm) (rxn08098_c0), EC 3.6.3.23
   H2O [cytosol] + ATP [cytosol] + Ala-Ala [extracellular] => ADP [cytosol] + Phosphate [cytosol] + H+ [cytosol] + Ala-Ala [cytosol]
   Genes: GDGJDA_07810

55. Cob(1)alamin transport via ABC system (periplasm) (rxn08192_c0), EC 3.6.3.33
   H2O [cytosol] + ATP [cytosol] + Cbl [extracellular] => ADP [cytosol] + Phosphate [cytosol] + H+ [cytosol] + Cbl [cytosol]
   Genes: GDGJDA_04810 and GDGJDA_04800 and GDGJDA_04805

56. Nitrate reductase (Ubiquinol-8) (periplasm) (rxn09001_c0), EC 1.7.99.4
   H+ [extracellular] + Nitrate [cytosol] + Ubiquinol-8 [cytosol] => H2O [cytosol] + Nitrite [cytosol] + Ubiquinone-8 [cytosol]
   Genes: GDGJDA_01405

57. arginine/ornithine antiporter (periplasm) (rxn08153_c0)
   L-Arginine [extracellular] + Ornithine [cytosol] <=> L-Arginine [cytosol] + Ornithine [extracellular]
   Genes: GDGJDA_01715

58. glycine transport in via sodium symport (periplasm) (rxn08661_c0)
   Glycine [extracellular] + Na+ [extracellular] <=> Glycine [cytosol] + Na+ [cytosol]
   Genes: GDGJDA_09215

59. Mercury (Hg+2) ABC transporter (periplasm) (rxn08715_c0)
   H2O [cytosol] + ATP [cytosol] + Hg2+ [cytosol] => ADP [cytosol] + Phosphate [cytosol] + H+ [cytosol] + Hg2+ [extracellular]
   Genes: GDGJDA_10240 or GDGJDA_10310 or GDGJDA_12110

60. rxa45615_c (rxa45615_c0)
   2 H+ [cytosol] + 3 Na+ [cytosol] + 2 Reducedferredoxin [cytosol] + Methanophenazine [cytosol] <=> 2 H+ [extracellular] + 3 Na+ [extracellular] + 2 Oxidizedferredoxin [cytosol] + Dihydromethanophenazine [cytosol]
   Genes: GDGJDA_09645 or GDGJDA_09650 or GDGJDA_09660 or GDGJDA_09640 or GDGJDA_09635 or GDGJDA_09655

61. H2Ot5 (rxn05319_c0)
   H2O [extracellular] <=> H2O [cytosol]

62. Tetrathionate transport in via proton symport (rxn05730_c0)
   H+ [extracellular] + Tetrathionate [extracellular] <=> H+ [cytosol] + Tetrathionate [cytosol]

63. acetate reversible transport via proton symport (rxn05488_c0), EC 2.A.1.13.-
   Acetate [extracellular] + H+ [extracellular] <=> Acetate [cytosol] + H+ [cytosol]

64. formate transport in via proton symport (rxn05559_c0)
   Formate [extracellular] + H+ [extracellular] <=> Formate [cytosol] + H+ [cytosol]

65. ATP phosphohydrolase (ferric-ion-transporting) (rxn05195_c0), EC 3.6.3.30, 7.2.2.e
   H2O [cytosol] + ATP [cytosol] + fe3 [extracellular] => ADP [cytosol] + Phosphate [cytosol] + H+ [cytosol] + fe3 [cytosol]

66. O2 transport via diffusion (rxn05468_c0)
   O2 [extracellular] => O2 [cytosol]

67. Methanol diffusion (rxn10570_c0)
   Methanol [extracellular] <=> Methanol [cytosol]

68. CO2 transporter via diffusion (rxn05467_c0)
   CO2 [extracellular] <=> CO2 [cytosol]

69. ethanol transport via diffusion (extracellular to periplasm) (rxn08428_c0)
   Ethanol [cytosol] <=> Ethanol [extracellular]

70. TrnRxn_cpd03662 (rxn39175_c0)
   n-Butanol [cytosol] <=> n-Butanol [extracellular]

71. acetaldehyde transport via diffusion (extracellular to periplasm) (rxn08032_c0)
   Acetaldehyde [cytosol] <=> Acetaldehyde [extracellular]

72. hydrogen transport via diffusion (extracellular to periplasm) (rxn08691_c0)
   H2 [cytosol] <=> H2 [extracellular]

73. D-lactate transport via proton symport (periplasm) (rxn08350_c0)
   H+ [extracellular] + D-Lactate [extracellular] <=> H+ [cytosol] + D-Lactate [cytosol]

74. (R)-Propane-1,2-diol transport via diffusion (extracellular to periplasm) (rxn07919_c0)
   (R)-1,2-Propanediol [cytosol] <=> (R)-1,2-Propanediol [extracellular]

75. h2s transport (periplasm) (rxn08689_c0)
   H2S [cytosol] <=> H2S [extracellular]

76. sulfite transport via diffusion (extracellular to periplasm) (rxn09260_c0)
   Sulfite [cytosol] <=> Sulfite [extracellular]

77. menauinol oxidase (7:2 protons) (rxn10046_c0)
   0.5 O2 [cytosol] + 4 H+ [cytosol] + mql7 [cytosol] => H2O [cytosol] + 4 H+ [extracellular] + Menaquinone 7 [cytosol]

78. Copper transport via ABC system (rxn10481_c0)
   H2O [cytosol] + ATP [cytosol] + Cu2+ [extracellular] => ADP [cytosol] + Phosphate [cytosol] + Cu2+ [cytosol] + H+ [cytosol]
   Genes: GDGJDA_10240 or GDGJDA_10310 or GDGJDA_12110

79. Copper-transporting ATPase (rxn05528_c0), EC 3.6.3.-, 3.6.3.4, 3.A.3.-.-
   H2O [cytosol] + ATP [cytosol] + Cu2+ [cytosol] => ADP [cytosol] + Phosphate [cytosol] + Cu2+ [extracellular] + H+ [cytosol]
   Genes: GDGJDA_10240 or GDGJDA_10310 or GDGJDA_12110

80. iron (II) transport via ABC system (rxn05555_c0)
   H2O [cytosol] + ATP [cytosol] + Fe2+ [extracellular] => ADP [cytosol] + Phosphate [cytosol] + H+ [cytosol] + Fe2+ [cytosol]
   Genes: GDGJDA_10270 or GDGJDA_11585

81. iron (II) transport via diffusion (extracellular to periplasm) (rxn08475_c0)
   Fe2+ [cytosol] <=> Fe2+ [extracellular]
   Genes: GDGJDA_10270 or GDGJDA_11585 or GDGJDA_10270 or GDGJDA_11585

82. zinc transport via ABC system (rxn05150_c0), EC 3.A.1.15.-, 7.2.2.s
   H2O [cytosol] + ATP [cytosol] + Zn2+ [extracellular] => ADP [cytosol] + Phosphate [cytosol] + Zn2+ [cytosol] + H+ [cytosol]
   Genes: GDGJDA_11000

83. Zn2+-exporting ATPase (rxn09388_c0), EC 3.6.3.5, 7.2.2.j
   H2O [cytosol] + ATP [cytosol] + Zn2+ [cytosol] <=> ADP [cytosol] + Phosphate [cytosol] + Zn2+ [extracellular] + H+ [cytosol]
   Genes: GDGJDA_08630

84. Zn2+:proton symport (rxn43657_c0)
   Zn2+ [extracellular] + H+ [extracellular] => Zn2+ [cytosol] + H+ [cytosol]
   Genes: GDGJDA_02225 and GDGJDA_02225

Genes: GDGJDA_14235, GDGJDA_15580, GDGJDA_15585, GDGJDA_15575, GDGJDA_10240, GDGJDA_10310, GDGJDA_12110, GDGJDA_05670, GDGJDA_11855, GDGJDA_08630, GDGJDA_05660, GDGJDA_01425, GDGJDA_14220, GDGJDA_14795, GDGJDA_14475, GDGJDA_14480, GDGJDA_03290, GDGJDA_04285, GDGJDA_04290, GDGJDA_07810, GDGJDA_01860, GDGJDA_11200, GDGJDA_11195, GDGJDA_10270, GDGJDA_11585, GDGJDA_04965, GDGJDA_04960, GDGJDA_11950, GDGJDA_12450, GDGJDA_11955, GDGJDA_12445, GDGJDA_11940, GDGJDA_12460, GDGJDA_11945, GDGJDA_12455, GDGJDA_00990, GDGJDA_01025, GDGJDA_01295, GDGJDA_01490, GDGJDA_03700, GDGJDA_03715, GDGJDA_04085, GDGJDA_04270, GDGJDA_05140, GDGJDA_06010, GDGJDA_06710, GDGJDA_07585, GDGJDA_07820, GDGJDA_07860, GDGJDA_07865, GDGJDA_08180, GDGJDA_08645, GDGJDA_09740, GDGJDA_10395, GDGJDA_11190, GDGJDA_11760, GDGJDA_12025, GDGJDA_12225, GDGJDA_13050, GDGJDA_13465, GDGJDA_14140, GDGJDA_14370, GDGJDA_14885, GDGJDA_14920, GDGJDA_04375, GDGJDA_11000, GDGJDA_16035, GDGJDA_07990, GDGJDA_16130, GDGJDA_10180, GDGJDA_10170, GDGJDA_10175, GDGJDA_02895, GDGJDA_04035, GDGJDA_13165, GDGJDA_12300, GDGJDA_14190, GDGJDA_14725, GDGJDA_15100, GDGJDA_05950, GDGJDA_13955, GDGJDA_05955, GDGJDA_07825, GDGJDA_11185, GDGJDA_13950, GDGJDA_14365, GDGJDA_09480, GDGJDA_13625, GDGJDA_01645, GDGJDA_11775, GDGJDA_14085, GDGJDA_03900, GDGJDA_05135, GDGJDA_11280, GDGJDA_12305, GDGJDA_03895, GDGJDA_05130, GDGJDA_11275, GDGJDA_12310, GDGJDA_04150, GDGJDA_11675, GDGJDA_12335, GDGJDA_02955, GDGJDA_05665, GDGJDA_10900, GDGJDA_11860, GDGJDA_11865, GDGJDA_03620, GDGJDA_04295, GDGJDA_15045, GDGJDA_14495, GDGJDA_04435, GDGJDA_00035, GDGJDA_04810, GDGJDA_04800, GDGJDA_04805, GDGJDA_11885, GDGJDA_09795, GDGJDA_03640, GDGJDA_03635, GDGJDA_03630, GDGJDA_01405, GDGJDA_01715, GDGJDA_09215, GDGJDA_02225, GDGJDA_09645, GDGJDA_09650, GDGJDA_09660, GDGJDA_09640, GDGJDA_09635, GDGJDA_09655